Fatty acid metabolism - Sediminibacterium longum
KEGG pathway slog01212
Organism: Sediminibacterium longum (Prokaryotes > Bacteria > Bacteroidota > Sediminibacterium)
Derived from the reference map by orthology, which does not show that the pathway is active here.
Only part of this genome's gene assignments is listed here.
Class: Pathway map

[Reactions]
- Acetyl-[acyl-carrier protein] + Malonyl-[acyl-carrier protein] => Acetoacetyl-[acp]. Acetyl-[acyl-carrier protein] + Malonyl-[acyl-carrier protein] <=> Acetoacetyl-[acp] + CO2 + Acyl-carrier protein (R04355, EC 2.3.1.179). Catalysed by 3-oxoacyl-[acyl-carrier-protein] synthase II: fabF (KACHI17_14450).
- Butyryl-[acp] + Malonyl-[acyl-carrier protein] => 3-Oxohexanoyl-[acp]. Butyryl-[acp] + Malonyl-[acyl-carrier protein] <=> 3-Oxohexanoyl-[acp] + CO2 + Acyl-carrier protein (R04952, EC 2.3.1.179). Catalysed by 3-oxoacyl-[acyl-carrier-protein] synthase II: fabF.
- Hexanoyl-[acp] + Malonyl-[acyl-carrier protein] => 3-Oxooctanoyl-[acp]. Hexanoyl-[acp] + Malonyl-[acyl-carrier protein] <=> 3-Oxooctanoyl-[acp] + CO2 + Acyl-carrier protein (R04957, EC 2.3.1.179). Catalysed by 3-oxoacyl-[acyl-carrier-protein] synthase II: fabF.
- Octanoyl-[acp] + Malonyl-[acyl-carrier protein] => 3-Oxodecanoyl-[acp]. Octanoyl-[acp] + Malonyl-[acyl-carrier protein] <=> 3-Oxodecanoyl-[acp] + CO2 + Acyl-carrier protein (R04960, EC 2.3.1.179). Catalysed by 3-oxoacyl-[acyl-carrier-protein] synthase II: fabF.
- Decanoyl-[acp] + Malonyl-[acyl-carrier protein] => 3-Oxododecanoyl-[acp]. Decanoyl-[acp] + Malonyl-[acyl-carrier protein] <=> 3-Oxododecanoyl-[acp] + CO2 + Acyl-carrier protein (R04963, EC 2.3.1.179). Catalysed by 3-oxoacyl-[acyl-carrier-protein] synthase II: fabF.
- Dodecanoyl-[acyl-carrier protein] + Malonyl-[acyl-carrier protein] => 3-Oxotetradecanoyl-[acp]. Dodecanoyl-[acyl-carrier protein] + Malonyl-[acyl-carrier protein] <=> 3-Oxotetradecanoyl-[acp] + CO2 + Acyl-carrier protein (R04726, EC 2.3.1.179). Catalysed by 3-oxoacyl-[acyl-carrier-protein] synthase II: fabF.
- Tetradecanoyl-[acp] + Malonyl-[acyl-carrier protein] => 3-Oxohexadecanoyl-[acp]. Tetradecanoyl-[acp] + Malonyl-[acyl-carrier protein] <=> 3-Oxohexadecanoyl-[acp] + CO2 + Acyl-carrier protein (R04968, EC 2.3.1.179). Catalysed by 3-oxoacyl-[acyl-carrier-protein] synthase II: fabF.
- Hexadecanoyl-[acp] => 3-Oxostearoyl-[acp]. Hexadecanoyl-[acp] + Malonyl-[acyl-carrier protein] <=> 3-Oxostearoyl-[acp] + Acyl-carrier protein + CO2 (R07762, EC 2.3.1.179). Catalysed by 3-oxoacyl-[acyl-carrier-protein] synthase II: fabF.
